One subsystem of 34062.31 (emmamglass/PATHGENN), a genome-scale metabolic model of Faucicola osloensis: 9 reactions and 8 genes.
The model file names no subsystems; reactions are grouped by the subsystem or pathway that their identifiers have in BiGG, VMH, KEGG or MetaCyc, so a group may be only a fragment of its pathway.
The model names genes by KEGG entries, such as mos:AXE82_01825. These are probably homologs, not this organism's own genes.

1. (E)-4-hydroxy-3-methylbut-2-en-1-yl-diphosphate:oxidized ferredoxin, EC 1.17.7.1
   2-C-methyl-D-erythritol2-4-cyclodiphosphate + 2 Reducedferredoxin + 2 H+ <=> 1-Hydroxy-2-methyl-2-butenyl 4-diphosphate + 2 Oxidizedferredoxin + H2O  (cytosol)
   Genes: mos:AXE82_01825

2. (E)-4-hydroxy-3-methylbut-2-en-1-yl diphosphate reductase, EC 1.17.1.2
   NADH + H+ + 1-Hydroxy-2-methyl-2-butenyl 4-diphosphate => DMAPP + H2O + NAD  (cytosol)
   Genes: sth:STH1670 or mos:AXE82_10710

3. (2E,6E)-farnesyl diphosphate synthetase, EC 2.5.1.1
   Isopentenyldiphosphate + DMAPP => PPi + H+ + Geranyldiphosphate  (cytosol)
   Genes: mos:AXE82_05080

4. (2E,6E)-farnesyl diphosphate synthase, EC 2.5.1.10
   Geranyldiphosphate + Isopentenyldiphosphate => PPi + H+ + Farnesyldiphosphate  (cytosol)
   Genes: mos:AXE82_05080

5. (2E,6E)-Farnesyl-Diphosphate:Isopentenyl-Diphosphate Farnesyltranstransferase (Adding 5 Isopentenyl Units), EC 2.5.1.90
   5 Isopentenyldiphosphate + Farnesyldiphosphate => Farnesylfarnesylgeraniol + 5 PPi + 5 H+  (cytosol)
   Genes: mos:AXE82_09935

6. (E)-4-hydroxy-3-methylbut-2-en-1-yl diphosphate reductase, EC 1.17.1.2
   NADPH + H+ + 1-Hydroxy-2-methyl-2-butenyl 4-diphosphate => H2O + NADP + Isopentenyldiphosphate  (cytosol)
   Genes: sth:STH1670 or mos:AXE82_10710

7. Di-Trans,Poly-Cis-Decaprenyl-Diphosphate:Isopentenyl-Diphosphate, EC 2.5.1.31
   trans,trans,cis-Geranylgeranyl diphosphate + 7 Isopentenyldiphosphate => 7 PPi + 7 H+ + Bactoprenyl diphosphate  (cytosol)
   Genes: mos:AXE82_00660

8. 1-Deoxy-D-xylulose-5-phosphate isomeroreductase, EC 1.1.1.267
   2-C-methyl-D-erythritol4-phosphate + NADP <=> NADPH + H+ + 1-deoxy-D-xylulose5-phosphate  (cytosol)
   Genes: mos:AXE82_00670

9. 2-C-methyl-D-erythritol 2,4-cyclodiphosphate synthase, EC 4.6.1.12
   CMP + 2-C-methyl-D-erythritol2-4-cyclodiphosphate => 2-phospho-4--cytidine5-diphospho-2-C-methyl-D-erythritol  (cytosol)
   Genes: mos:AXE82_09335

Genes: mos:AXE82_09935, mos:AXE82_01825, sth:STH1670, mos:AXE82_10710, mos:AXE82_00660, mos:AXE82_05080, mos:AXE82_00670, mos:AXE82_09335

Subsystem: Terpenoid backbone biosynthesis